One subsystem of AGORA2 Escherichia coli E110019, a genome-scale metabolic model of Escherichia coli E110019, version 2.01: 198 reactions and 75 genes (part 1 of 2).

1. 2-Acyl-1-(1-alkenyl)-sn-glycero-3-phosphate hydrolase
   2-Acyl-1-(1-Alkenyl)-Sn-Glycero-3-Phosphate + H2O <=> 1-Alkenyl-2-acylglycerol + 2 H+ + phosphate  (cytosol)
   Genes: WP_001299673.1

2. CDPcholine:1-alkenyl-2-acylglycerol cholinephosphotransferase
   1-Alkenyl-2-acylglycerol + CDPcholine <=> Choline plasmalogen + CMP + H+  (cytosol)
   Genes: WP_001297350.1

3. 14-methyl-hexa-decanoyl-ACP[acyl-carrier-protein] transferase, EC 2.3.1.180
   14-methyl-hexa-decanoyl-ACP + CoA <=> acyl carrier protein + fa12coa,Anteiso-C17:0 CoA Anteisoheptadecanoyl-CoA  (cytosol)

4. 2-methylbutanoyl-CoA[acyl-carrier-protein] transferase, EC 2.3.1.180
   2-methylbutanoyl-CoA(4-) + acyl carrier protein <=> 2-methylbutanoyl-ACP,2-methylbutyryl-ACP + CoA  (cytosol)

5. 15-methyl-hexa-decanoyl-ACP[acyl-carrier-protein] transferase, EC 2.3.1.180
   15-methyl-hexa-decanoyl-ACP + CoA <=> acyl carrier protein + fa11coa, Iso-C17:0 CoA Isoheptadecanoyl-CoA  (cytosol)

6. 3-methylbutanoyl-CoA[acyl-carrier-protein] transferase, EC 2.3.1.180
   acyl carrier protein + Isovaleryl-CoA <=> 3-methylbutanoyl-ACP,isovaleryl-ACP + CoA  (cytosol)

7. Malonyl CoAacyl carrier protein S malonyltransferase
   acyl carrier protein + Malonyl-CoA => CoA + Malonyl-[acyl-carrier protein]  (cytosol)

8. isoheptadecanoyl-1-acylglycerol-3-phosphate O-acyltransferase, EC 2.3.1.51
   1-isoheptadecanoyl-sn-glycerol 3-phosphate (15-methyl-hexadecanoyl, iso-C17) + fa11coa, Iso-C17:0 CoA Isoheptadecanoyl-CoA => CoA + 1,2-diisoheptadecanoyl-sn-glycerol 3-phosphate (15-methyl-hexadecanoyl, iso-C17)  (cytosol)
   Genes: ECE110019_RS02680 or WP_000965712.1

9. isoheptadecanoyl-phosphatidate cytidylyltransferase, EC 2.7.7.41
   CTP + H+ + 1,2-diisoheptadecanoyl-sn-glycerol 3-phosphate (15-methyl-hexadecanoyl, iso-C17) => CDP-1,2-diisoheptadecanoylglycerol (15-methyl-hexadecanoyl, iso-C17) + Diphosphate  (cytosol)
   Genes: WP_000922446.1 or ECE110019_RS03570 or ECE110019_RS01250

10. isoheptadecanoyl-CDPdiacylglycerolsn-glycerol-3-phosphate 3-phosphatidyltransferase, EC 2.7.8.5
   CDP-1,2-diisoheptadecanoylglycerol (15-methyl-hexadecanoyl, iso-C17) + Glycerol 3-phosphate => CMP + H+ + Phosphatidylglycerophosphate (15-methyl-hexadecanoyl, iso-C17)  (cytosol)
   Genes: WP_001160177.1 or ECE110019_RS23145 or ECE110019_RS01255

11. isoheptadecanoyl-Phosphatidylglycerophosphate phosphohydrolase, EC 3.1.3.27
   H2O + Phosphatidylglycerophosphate (15-methyl-hexadecanoyl, iso-C17) => Phosphatidylglycerol (15-methyl-hexadecanoyl, iso-C17) + phosphate  (cytosol)
   Genes: (WP_000154044.1 or ECE110019_RS09155) or (ECE110019_RS16280 or WP_001256517.1)

12. isoheptadecanoyl-cardiolipin synthase, EC 2.7.8.-
   2 Phosphatidylglycerol (15-methyl-hexadecanoyl, iso-C17) <=> cardiolipin (15-methyl-hexadecanoyl, iso-C17) + Glycerol  (cytosol)
   Genes: ECE110019_RS13340 or ECE110019_RS16445

13. myristoyl-cardiolipin synthase, EC 2.7.8.-
   2 Phosphatidylglycerol (ditetradecanoyl, n-C14:0) <=> cardiolipin (tetratetradecanoyl, n-C14:0) + Glycerol  (cytosol)
   Genes: ECE110019_RS13340 or ECE110019_RS16445

14. palmitoyl-cardiolipin synthase, EC 2.7.8.-
   2 Phosphatidylglycerol (dihexadecanoyl, n-C16:0) <=> cardiolipin (tetrahexadecanoyl, n-C16:0) + Glycerol  (cytosol)
   Genes: ECE110019_RS13340 or ECE110019_RS16445

15. stearoyl-cardiolipin synthase, EC 2.7.8.-
   2 Phosphatidylglycerol (dioctadecanoyl, n-C18:0) <=> cardiolipin (tetraoctadecanoyl, n-C18:0) + Glycerol  (cytosol)
   Genes: ECE110019_RS16445 or ECE110019_RS13340

16. anteisopentadecanoyl-cardiolipin synthase, EC 2.7.8.-
   2 Phosphatidylglycerol (12-methyl-tetradecanoyl, anteiso-C15) <=> cardiolipin (12-methyl-tetradecanoyl, anteiso-C15) + Glycerol  (cytosol)
   Genes: ECE110019_RS13340 or ECE110019_RS16445

17. anteisoheptadecanoyl-cardiolipin synthase, EC 2.7.8.-
   2 Phosphatidylglycerol (14-methyl-hexadecanoyl, anteiso-C17) <=> cardiolipin (14-methyl-hexadecanoyl, anteiso-C17) + Glycerol  (cytosol)
   Genes: ECE110019_RS13340 or ECE110019_RS16445

18. isotetradecanoyl-cardiolipin synthase, EC 2.7.8.-
   2 Phosphatidylglycerol (12-methyltridecanoyl, iso-C14) <=> cardiolipin (12-methyl-tridecanoyl, iso-C14) + Glycerol  (cytosol)
   Genes: ECE110019_RS13340 or ECE110019_RS16445

19. isopentadecanoyl-cardiolipin synthase, EC 2.7.8.-
   2 Phosphatidylglycerol (13-methyltetradecanoyl, iso-C15) <=> cardiolipin (13-methyl-tetradecanoyl, iso-C15) + Glycerol  (cytosol)
   Genes: ECE110019_RS13340 or ECE110019_RS16445

20. isohexadecanoyl-cardiolipin synthase, EC 2.7.8.-
   2 Phosphatidylglycerol (14-methylpentadecanoyl, iso-C16) <=> cardiolipin (14-methyl-pentadecanoyl, iso-C16) + Glycerol  (cytosol)
   Genes: ECE110019_RS16445 or ECE110019_RS13340

21. Glycerol dehydrogenase, EC 1.1.1.6
   Glycerol + NAD+ => glycerone + H+ + NADH  (cytosol)
   Genes: (ECE110019_RS06485 or WP_000374004.1 or ECE110019_RS11515) or (ECE110019_RS06485 or WP_000374004.1 or ECE110019_RS11515)

22. Glycerol Kinase, EC 2.7.1.30
   ATP + Glycerol => ADP + Glycerol 3-phosphate + H+  (cytosol)
   Genes: WP_000136790.1 or ECE110019_RS06350

23. glycerol-3-phosphate acyltransferase (C12:0), EC 2.3.1.15
   Dodecanoyl-ACP (n-C12:0ACP) + Glycerol 3-phosphate => 1-acyl-sn-glycerol 3-phosphate(2-) + acyl carrier protein  (cytosol)
   Genes: (WP_001272796.1 or ECE110019_RS05030) or (ECE110019_RS02475 and unknown gene)

24. 1-tetradecanoyl-sn-glycerol 3-phosphate O-acyltransferase (n-C12:0), EC 2.3.1.51
   1-acyl-sn-glycerol 3-phosphate(2-) + Dodecanoyl-ACP (n-C12:0ACP) => acyl carrier protein + 1,2-didodecanoyl-sn-glycerol 3-phosphate  (cytosol)
   Genes: WP_000965712.1 or ECE110019_RS02680

25. CDP-diacylglycerol synthetase (n-C12:0), EC 2.7.7.41
   CTP + H+ + 1,2-didodecanoyl-sn-glycerol 3-phosphate => CDP-1,2-didodecanoylglycerol + Diphosphate  (cytosol)
   Genes: ECE110019_RS03570 or WP_000922446.1 or ECE110019_RS01250

26. CDP-Diacylglycerol pyrophostatase (n-C12:0), EC 3.6.1.26
   CDP-1,2-didodecanoylglycerol + H2O => CMP + 2 H+ + 1,2-didodecanoyl-sn-glycerol 3-phosphate  (cytosol)
   Genes: ECE110019_RS06310 or WP_000708995.1

27. Phosphatidylglycerol synthase (n-C12:0), EC 2.7.8.5
   CDP-1,2-didodecanoylglycerol + Glycerol 3-phosphate => CMP + H+ + Phosphatidylglycerophosphate (didodecanoyl, n-C12:0)  (cytosol)
   Genes: ECE110019_RS01255 or ECE110019_RS23145 or WP_001160177.1

28. phosphatidylglycerol phosphate phosphatase (n-C14:0), EC 3.1.3.27
   H2O + Phosphatidylglycerophosphate (didodecanoyl, n-C12:0) => Phosphatidylglycerol (didodecanoyl, n-C12:0) + phosphate  (cytosol)
   Genes: (ECE110019_RS09155 or WP_000154044.1) or (WP_001256517.1 or ECE110019_RS16280)

29. Phosphatidylserine syntase (n-C12:0), EC 2.7.8.8
   CDP-1,2-didodecanoylglycerol + L-serine => CMP + H+ + phosphatidylserine (didodecanoyl, n-C12:0)  (cytosol)
   Genes: ECE110019_RS07520

30. Phosphatidylserine decarboxylase (n-C12:0), EC 4.1.1.65
   H+ + phosphatidylserine (didodecanoyl, n-C12:0) => CO2 + phosphatidylethanolamine (didodecanoyl, n-C12:0)  (cytosol)
   Genes: ECE110019_RS05650

31. Lysophospholipase L1 (2-acylglycerophosphotidate, n-C12:0), EC 3.1.1.5
   1-acyl-sn-glycerol 3-phosphate(2-) + H2O => laurate + Glycerol 3-phosphate + H+  (cytosol)
   Genes: WP_000487654.1 or ECE110019_RS05830

32. glycerol-3-phosphate acyltransferase (C14:0), EC 2.3.1.15
   Glycerol 3-phosphate + Myristoyl-ACP (n-C14:0ACP) => 1-tetradecanoyl-sn-glycerol 3-phosphate + acyl carrier protein  (cytosol)
   Genes: (ECE110019_RS05030 or WP_001272796.1) or (ECE110019_RS02475 and unknown gene)

33. myristoyl-1-acylglycerol-3-phosphate O-acyltransferase, EC 2.3.1.51
   1-tetradecanoyl-sn-glycerol 3-phosphate + Tetradecanoyl-CoA (n-C14:0CoA) => CoA + 1,2-ditetradecanoyl-sn-glycerol 3-phosphate  (cytosol)
   Genes: ECE110019_RS02680 or WP_000965712.1

34. CDP-diacylglycerol synthetase (n-C14:0), EC 2.7.7.41
   CTP + H+ + 1,2-ditetradecanoyl-sn-glycerol 3-phosphate => CDP-1,2-ditetradecanoylglycerol + Diphosphate  (cytosol)
   Genes: WP_000922446.1 or ECE110019_RS01250 or ECE110019_RS03570

35. CDP-Diacylglycerol pyrophostatase (n-C14:0), EC 3.6.1.26
   CDP-1,2-ditetradecanoylglycerol + H2O => CMP + 2 H+ + 1,2-ditetradecanoyl-sn-glycerol 3-phosphate  (cytosol)
   Genes: ECE110019_RS06310 or WP_000708995.1

36. Phosphatidylglycerol synthase (n-C14:0), EC 2.7.8.5
   CDP-1,2-ditetradecanoylglycerol + Glycerol 3-phosphate => CMP + H+ + Phosphatidylglycerophosphate (ditetradecanoyl, n-C14:0)  (cytosol)
   Genes: ECE110019_RS01255 or WP_001160177.1 or ECE110019_RS23145

37. phosphatidylglycerol phosphate phosphatase (n-C14:0), EC 3.1.3.27
   H2O + Phosphatidylglycerophosphate (ditetradecanoyl, n-C14:0) => Phosphatidylglycerol (ditetradecanoyl, n-C14:0) + phosphate  (cytosol)
   Genes: (ECE110019_RS09155 or WP_000154044.1) or (WP_001256517.1 or ECE110019_RS16280)

38. Phosphatidylserine syntase (n-C14:0), EC 2.7.8.8
   CDP-1,2-ditetradecanoylglycerol + L-serine => CMP + H+ + phosphatidylserine (ditetradecanoyl, n-C14:0)  (cytosol)
   Genes: ECE110019_RS07520

39. Phosphatidylserine decarboxylase (n-C14:0), EC 4.1.1.65
   H+ + phosphatidylserine (ditetradecanoyl, n-C14:0) => CO2 + phosphatidylethanolamine (ditetradecanoyl, n-C14:0)  (cytosol)
   Genes: ECE110019_RS05650

40. 1-tetradecanoyl-sn-glycerol 3-phosphate O-acyltransferase (n-C14:0), EC 2.3.1.51
   1-tetradecanoyl-sn-glycerol 3-phosphate + Myristoyl-ACP (n-C14:0ACP) => acyl carrier protein + 1,2-ditetradecanoyl-sn-glycerol 3-phosphate  (cytosol)
   Genes: ECE110019_RS02680 or WP_000965712.1

41. Lysophospholipase L1 (2-acylglycerophosphotidate, n-C14:0), EC 3.1.1.5
   1-tetradecanoyl-sn-glycerol 3-phosphate + H2O => Glycerol 3-phosphate + H+ + tetradecanoate (n-C14:0)  (cytosol)
   Genes: WP_000487654.1 or ECE110019_RS05830

42. glycerol-3-phosphate acyltransferase (C14:1), EC 2.3.1.15
   Glycerol 3-phosphate + cis-tetradec-7-enoyl-[acyl-carrier protein] (n-C14:1) => 1-tetradec-7-enoyl-sn-glycerol 3-phosphate + acyl carrier protein  (cytosol)
   Genes: (ECE110019_RS05030 or WP_001272796.1) or (ECE110019_RS02475 and unknown gene)

43. 1-tetradec-7-enoyl-sn-glycerol 3-phosphate O-acyltransferase (n-C14:1), EC 2.3.1.51
   1-tetradec-7-enoyl-sn-glycerol 3-phosphate + cis-tetradec-7-enoyl-[acyl-carrier protein] (n-C14:1) => acyl carrier protein + 1,2-ditetradec-7-enoyl-sn-glycerol 3-phosphate  (cytosol)
   Genes: ECE110019_RS02680 or WP_000965712.1

44. CDP-diacylglycerol synthetase (n-C14:1), EC 2.7.7.41
   CTP + H+ + 1,2-ditetradec-7-enoyl-sn-glycerol 3-phosphate => CDP-1,2-ditetradec-7-enoylglycerol + Diphosphate  (cytosol)
   Genes: ECE110019_RS03570 or WP_000922446.1 or ECE110019_RS01250

45. CDP-Diacylglycerol pyrophostatase (n-C14:1), EC 3.6.1.26
   CDP-1,2-ditetradec-7-enoylglycerol + H2O => CMP + 2 H+ + 1,2-ditetradec-7-enoyl-sn-glycerol 3-phosphate  (cytosol)
   Genes: WP_000708995.1 or ECE110019_RS06310

46. Phosphatidylglycerol synthase (n-C14:1), EC 2.7.8.5
   CDP-1,2-ditetradec-7-enoylglycerol + Glycerol 3-phosphate => CMP + H+ + Phosphatidylglycerophosphate (ditetradec-7-enoyl, n-C14:1)  (cytosol)
   Genes: ECE110019_RS01255 or ECE110019_RS23145 or WP_001160177.1

47. phosphatidylglycerol phosphate phosphatase (n-C14:1), EC 3.1.3.27
   H2O + Phosphatidylglycerophosphate (ditetradec-7-enoyl, n-C14:1) => Phosphatidylglycerol (ditetradec-7-enoyl, n-C14:1) + phosphate  (cytosol)
   Genes: (WP_000154044.1 or ECE110019_RS09155) or (ECE110019_RS16280 or WP_001256517.1)

48. Phosphatidylserine syntase (n-C14:1), EC 2.7.8.8
   CDP-1,2-ditetradec-7-enoylglycerol + L-serine => CMP + H+ + phosphatidylserine (ditetradec-7-enoyl, n-C14:1)  (cytosol)
   Genes: ECE110019_RS07520

49. Phosphatidylserine decarboxylase (n-C14:1), EC 4.1.1.65
   H+ + phosphatidylserine (ditetradec-7-enoyl, n-C14:1) => CO2 + phosphatidylethanolamine (ditetradec-7-enoyl, n-C14:1)  (cytosol)
   Genes: ECE110019_RS05650

50. Lysophospholipase L1 (2-acylglycerophosphotidate, n-C14:1), EC 3.1.1.5
   1-tetradec-7-enoyl-sn-glycerol 3-phosphate + H2O => Glycerol 3-phosphate + H+ + tetradecenoate (n-C14:1)  (cytosol)
   Genes: ECE110019_RS05830 or WP_000487654.1

51. glycerol-3-phosphate acyltransferase (C16:0), EC 2.3.1.15
   Glycerol 3-phosphate + Palmitoyl-ACP (n-C16:0ACP) => 1-hexadecanoyl-sn-glycerol 3-phosphate + acyl carrier protein  (cytosol)
   Genes: (WP_001272796.1 or ECE110019_RS05030) or (unknown gene and ECE110019_RS02475)

52. palmitoyl-1-acylglycerol-3-phosphate O-acyltransferase, EC 2.3.1.51
   1-hexadecanoyl-sn-glycerol 3-phosphate + Palmitoyl-CoA (n-C16:0CoA) => CoA + 1,2-dihexadecanoyl-sn-glycerol 3-phosphate  (cytosol)
   Genes: ECE110019_RS02680 or WP_000965712.1

53. CDP-diacylglycerol synthetase (n-C16:0), EC 2.7.7.41
   CTP + H+ + 1,2-dihexadecanoyl-sn-glycerol 3-phosphate => CDP-1,2-dihexadecanoylglycerol + Diphosphate  (cytosol)
   Genes: ECE110019_RS03570 or WP_000922446.1 or ECE110019_RS01250

54. CDP-Diacylglycerol pyrophostatase (n-C16:0), EC 3.6.1.26
   CDP-1,2-dihexadecanoylglycerol + H2O => CMP + 2 H+ + 1,2-dihexadecanoyl-sn-glycerol 3-phosphate  (cytosol)
   Genes: WP_000708995.1 or ECE110019_RS06310

55. Phosphatidylglycerol synthase (n-C16:0), EC 2.7.8.5
   CDP-1,2-dihexadecanoylglycerol + Glycerol 3-phosphate => CMP + H+ + Phosphatidylglycerophosphate (dihexadecanoyl, n-C16:0)  (cytosol)
   Genes: ECE110019_RS01255 or WP_001160177.1 or ECE110019_RS23145

56. phosphatidylglycerol phosphate phosphatase (n-C16:0), EC 3.1.3.27
   H2O + Phosphatidylglycerophosphate (dihexadecanoyl, n-C16:0) => Phosphatidylglycerol (dihexadecanoyl, n-C16:0) + phosphate  (cytosol)
   Genes: (ECE110019_RS09155 or WP_000154044.1) or (WP_001256517.1 or ECE110019_RS16280)

57. Phosphatidylserine syntase (n-C16:0), EC 2.7.8.8
   CDP-1,2-dihexadecanoylglycerol + L-serine => CMP + H+ + phosphatidylserine (dihexadecanoyl, n-C16:0)  (cytosol)
   Genes: ECE110019_RS07520

58. Phosphatidylserine decarboxylase (n-C16:0), EC 4.1.1.65
   H+ + phosphatidylserine (dihexadecanoyl, n-C16:0) => CO2 + phosphatidylethanolamine (dihexadecanoyl, n-C16:0)  (cytosol)
   Genes: ECE110019_RS05650

59. 1-hexadecanoyl-sn-glycerol 3-phosphate O-acyltransferase (n-C16:0), EC 2.3.1.51
   1-hexadecanoyl-sn-glycerol 3-phosphate + Palmitoyl-ACP (n-C16:0ACP) => acyl carrier protein + 1,2-dihexadecanoyl-sn-glycerol 3-phosphate  (cytosol)
   Genes: ECE110019_RS02680 or WP_000965712.1

60. Lysophospholipase L1 (2-acylglycerophosphotidate, n-C16:0), EC 3.1.1.5
   1-hexadecanoyl-sn-glycerol 3-phosphate + H2O => Glycerol 3-phosphate + H+ + Hexadecanoate (n-C16:0)  (cytosol)
   Genes: WP_000487654.1 or ECE110019_RS05830

61. glycerol-3-phosphate acyltransferase (C16:1), EC 2.3.1.15
   Glycerol 3-phosphate + cis-hexadec-9-enoyl-[acyl-carrier protein] (n-C16:1) => 1-hexadec-9-enoyl-sn-glycerol 3-phosphate + acyl carrier protein  (cytosol)
   Genes: (ECE110019_RS05030 or WP_001272796.1) or (unknown gene and ECE110019_RS02475)

62. 1-hexadec-7-enoyl-sn-glycerol 3-phosphate O-acyltransferase (n-C16:1), EC 2.3.1.51
   1-hexadec-9-enoyl-sn-glycerol 3-phosphate + cis-hexadec-9-enoyl-[acyl-carrier protein] (n-C16:1) => acyl carrier protein + 1,2-dihexadec-9-enoyl-sn-glycerol 3-phosphate  (cytosol)
   Genes: WP_000965712.1 or ECE110019_RS02680

63. CDP-diacylglycerol synthetase (n-C16:1), EC 2.7.7.41
   CTP + H+ + 1,2-dihexadec-9-enoyl-sn-glycerol 3-phosphate => CDP-1,2-dihexadec-9-enoylglycerol + Diphosphate  (cytosol)
   Genes: WP_000922446.1 or ECE110019_RS03570 or ECE110019_RS01250

64. CDP-Diacylglycerol pyrophostatase (n-C16:1), EC 3.6.1.26
   CDP-1,2-dihexadec-9-enoylglycerol + H2O => CMP + 2 H+ + 1,2-dihexadec-9-enoyl-sn-glycerol 3-phosphate  (cytosol)
   Genes: WP_000708995.1 or ECE110019_RS06310

65. Phosphatidylglycerol synthase (n-C16:1), EC 2.7.8.5
   CDP-1,2-dihexadec-9-enoylglycerol + Glycerol 3-phosphate => CMP + H+ + Phosphatidylglycerophosphate (dihexadec-9-enoyl, n-C16:1)  (cytosol)
   Genes: ECE110019_RS23145 or WP_001160177.1 or ECE110019_RS01255

66. phosphatidylglycerol phosphate phosphatase (n-C16:1), EC 3.1.3.27
   H2O + Phosphatidylglycerophosphate (dihexadec-9-enoyl, n-C16:1) => Phosphatidylglycerol (dihexadec-9-enoyl, n-C16:1) + phosphate  (cytosol)
   Genes: (WP_000154044.1 or ECE110019_RS09155) or (ECE110019_RS16280 or WP_001256517.1)

67. Phosphatidylserine syntase (n-C16:1), EC 2.7.8.8
   CDP-1,2-dihexadec-9-enoylglycerol + L-serine => CMP + H+ + phosphatidylserine (dihexadec-9-enoyl, n-C16:1)  (cytosol)
   Genes: ECE110019_RS07520

68. Phosphatidylserine decarboxylase (n-C16:1), EC 4.1.1.65
   H+ + phosphatidylserine (dihexadec-9-enoyl, n-C16:1) => CO2 + phosphatidylethanolamine (dihexadec-9enoyl, n-C16:1)  (cytosol)
   Genes: ECE110019_RS05650

69. Lysophospholipase L1 (2-acylglycerophosphotidate, n-C16:1), EC 3.1.1.5
   1-hexadec-9-enoyl-sn-glycerol 3-phosphate + H2O => Glycerol 3-phosphate + H+ + Hexadecenoate (n-C16:1)  (cytosol)
   Genes: ECE110019_RS05830 or WP_000487654.1

70. glycerol-3-phosphate acyltransferase (C18:0), EC 2.3.1.15
   Glycerol 3-phosphate + Octadecanoyl-ACP (n-C18:0ACP) => 1-octadecanoyl-sn-glycerol 3-phosphate + acyl carrier protein  (cytosol)
   Genes: (WP_001272796.1 or ECE110019_RS05030) or (unknown gene and ECE110019_RS02475)

71. stearoyl-1-acylglycerol-3-phosphate O-acyltransferase, EC 2.3.1.51
   1-octadecanoyl-sn-glycerol 3-phosphate + Stearoyl-CoA (n-C18:0CoA) => CoA + 1,2-dioctadecanoyl-sn-glycerol 3-phosphate  (cytosol)
   Genes: ECE110019_RS02680 or WP_000965712.1

72. CDP-diacylglycerol synthetase (n-C18:0), EC 2.7.7.41
   CTP + H+ + 1,2-dioctadecanoyl-sn-glycerol 3-phosphate => CDP-1,2-dioctadecanoylglycerol + Diphosphate  (cytosol)
   Genes: WP_000922446.1 or ECE110019_RS01250 or ECE110019_RS03570

73. CDP-Diacylglycerol pyrophostatase (n-C18:0), EC 3.6.1.26
   CDP-1,2-dioctadecanoylglycerol + H2O => CMP + 2 H+ + 1,2-dioctadecanoyl-sn-glycerol 3-phosphate  (cytosol)
   Genes: WP_000708995.1 or ECE110019_RS06310

74. Phosphatidylglycerol synthase (n-C18:0), EC 2.7.8.5
   CDP-1,2-dioctadecanoylglycerol + Glycerol 3-phosphate => CMP + H+ + Phosphatidylglycerophosphate (dioctadecanoyl, n-C18:0)  (cytosol)
   Genes: WP_001160177.1 or ECE110019_RS23145 or ECE110019_RS01255

75. phosphatidylglycerol phosphate phosphatase (n-C18:0), EC 3.1.3.27
   H2O + Phosphatidylglycerophosphate (dioctadecanoyl, n-C18:0) => Phosphatidylglycerol (dioctadecanoyl, n-C18:0) + phosphate  (cytosol)
   Genes: (ECE110019_RS09155 or WP_000154044.1) or (ECE110019_RS16280 or WP_001256517.1)

76. Phosphatidylserine syntase (n-C18:0), EC 2.7.8.8
   CDP-1,2-dioctadecanoylglycerol + L-serine => CMP + H+ + phosphatidylserine (dioctadecanoyl, n-C18:0)  (cytosol)
   Genes: ECE110019_RS07520

77. Phosphatidylserine decarboxylase (n-C18:0), EC 4.1.1.65
   H+ + phosphatidylserine (dioctadecanoyl, n-C18:0) => CO2 + phosphatidylethanolamine (dioctadecanoyl, n-C18:0)  (cytosol)
   Genes: ECE110019_RS05650

78. 1-octadecanoyl-sn-glycerol 3-phosphate O-acyltransferase (n-C18:0), EC 2.3.1.51
   1-octadecanoyl-sn-glycerol 3-phosphate + Octadecanoyl-ACP (n-C18:0ACP) => acyl carrier protein + 1,2-dioctadecanoyl-sn-glycerol 3-phosphate  (cytosol)
   Genes: WP_000965712.1 or ECE110019_RS02680

79. Lysophospholipase L1 (2-acylglycerophosphotidate, n-C18:0), EC 3.1.1.5
   1-octadecanoyl-sn-glycerol 3-phosphate + H2O => Glycerol 3-phosphate + H+ + octadecanoate (n-C18:0)  (cytosol)
   Genes: WP_000487654.1 or ECE110019_RS05830

80. glycerol-3-phosphate acyltransferase (C18:1), EC 2.3.1.15
   Glycerol 3-phosphate + cis-octadec-11-enoyl-[acyl-carrier protein] (n-C18:1) => 1-octadec-11-enoyl-sn-glycerol 3-phosphate + acyl carrier protein  (cytosol)
   Genes: (ECE110019_RS05030 or WP_001272796.1) or (ECE110019_RS02475 and unknown gene)

81. 1-octadec-7-enoyl-sn-glycerol 3-phosphate O-acyltransferase (n-C18:1), EC 2.3.1.51
   1-octadec-11-enoyl-sn-glycerol 3-phosphate + cis-octadec-11-enoyl-[acyl-carrier protein] (n-C18:1) => acyl carrier protein + 1,2-dioctadec-11-enoyl-sn-glycerol 3-phosphate  (cytosol)
   Genes: ECE110019_RS02680 or WP_000965712.1

82. CDP-diacylglycerol synthetase (n-C18:1), EC 2.7.7.41
   CTP + H+ + 1,2-dioctadec-11-enoyl-sn-glycerol 3-phosphate => CDP-1,2-dioctadec-11-enoylglycerol + Diphosphate  (cytosol)
   Genes: ECE110019_RS01250 or WP_000922446.1 or ECE110019_RS03570

83. CDP-Diacylglycerol pyrophostatase (n-C18:1), EC 3.6.1.26
   CDP-1,2-dioctadec-11-enoylglycerol + H2O => CMP + 2 H+ + 1,2-dioctadec-11-enoyl-sn-glycerol 3-phosphate  (cytosol)
   Genes: ECE110019_RS06310 or WP_000708995.1

84. Phosphatidylglycerol synthase (n-C18:1), EC 2.7.8.5
   CDP-1,2-dioctadec-11-enoylglycerol + Glycerol 3-phosphate => CMP + H+ + Phosphatidylglycerophosphate (dioctadec-11-enoyl, n-C18:1)  (cytosol)
   Genes: ECE110019_RS01255 or ECE110019_RS23145 or WP_001160177.1

85. phosphatidylglycerol phosphate phosphatase (n-C18:1), EC 3.1.3.27
   H2O + Phosphatidylglycerophosphate (dioctadec-11-enoyl, n-C18:1) => Phosphatidylglycerol (dioctadec-11-enoyl, n-C18:1) + phosphate  (cytosol)
   Genes: (WP_000154044.1 or ECE110019_RS09155) or (WP_001256517.1 or ECE110019_RS16280)

86. Phosphatidylserine syntase (n-C18:1), EC 2.7.8.8
   CDP-1,2-dioctadec-11-enoylglycerol + L-serine => CMP + H+ + phosphatidylserine (dioctadec-11-enoyl, n-C18:1)  (cytosol)
   Genes: ECE110019_RS07520

87. Phosphatidylserine decarboxylase (n-C18:1), EC 4.1.1.65
   H+ + phosphatidylserine (dioctadec-11-enoyl, n-C18:1) => CO2 + phosphatidylethanolamine (dioctadec-11-enoyl, n-C18:1)  (cytosol)
   Genes: ECE110019_RS05650

88. Lysophospholipase L1 (2-acylglycerophosphotidate, n-C18:1), EC 3.1.1.5
   1-octadec-11-enoyl-sn-glycerol 3-phosphate + H2O => Glycerol 3-phosphate + H+ + octadecenoate (n-C18:1)  (cytosol)
   Genes: WP_000487654.1 or ECE110019_RS05830

89. anteisopentadecanoyl-glycerol-3-phosphate O-acyltransferase, EC 2.3.1.15
   fa4coa,Anteiso-C15:0 CoA Anteisopentadecanoyl-CoA + Glycerol 3-phosphate + H+ => 1-anteisopentadecanoyl-sn-glycerol 3-phosphate (12-methyl-tetradecanoyl, anteiso-C15) + CoA  (cytosol)
   Genes: (ECE110019_RS05030 or WP_001272796.1) or (ECE110019_RS02475 and unknown gene)

90. anteisopentadecanoyl-1-acylglycerol-3-phosphate O-acyltransferase, EC 2.3.1.51
   1-anteisopentadecanoyl-sn-glycerol 3-phosphate (12-methyl-tetradecanoyl, anteiso-C15) + fa4coa,Anteiso-C15:0 CoA Anteisopentadecanoyl-CoA => CoA + H+ + 1,2-dianteisopentadecanoyl-sn-glycerol 3-phosphate (12-methyl-tetradecanoyl, anteiso-C15)  (cytosol)
   Genes: WP_000965712.1 or ECE110019_RS02680

91. anteisopentadecanoyl-phosphatidate cytidylyltransferase, EC 2.7.7.41
   CTP + H+ + 1,2-dianteisopentadecanoyl-sn-glycerol 3-phosphate (12-methyl-tetradecanoyl, anteiso-C15) => CDP-1,2-dianteisopentadecanoylglycerol (12-methyl-tetradecanoyl, anteiso-C15) + Diphosphate  (cytosol)
   Genes: ECE110019_RS01250 or WP_000922446.1 or ECE110019_RS03570

92. anteisopentadecanoyl-CDPdiacylglycerolsn-glycerol-3-phosphate 3-phosphatidyltransferase, EC 2.7.8.5
   CDP-1,2-dianteisopentadecanoylglycerol (12-methyl-tetradecanoyl, anteiso-C15) + Glycerol 3-phosphate => CMP + H+ + Phosphatidylglycerophosphate (12-methyl-tetradecanoyl, anteiso-C15)  (cytosol)
   Genes: ECE110019_RS01255 or WP_001160177.1 or ECE110019_RS23145

93. anteisopentadecanoyl-Phosphatidylglycerophosphate phosphohydrolase, EC 3.1.3.27
   H2O + Phosphatidylglycerophosphate (12-methyl-tetradecanoyl, anteiso-C15) => Phosphatidylglycerol (12-methyl-tetradecanoyl, anteiso-C15) + phosphate  (cytosol)
   Genes: (WP_000154044.1 or ECE110019_RS09155) or (WP_001256517.1 or ECE110019_RS16280)

94. anteisopentadecanoyl-CDPdiacylglycerol-serine O-phosphatidyltransferase, EC 2.7.8.8
   CDP-1,2-dianteisopentadecanoylglycerol (12-methyl-tetradecanoyl, anteiso-C15) + L-serine => CMP + H+ + Phosphatidylserine (12-methyl-tetradecanoyl, anteiso-C15)  (cytosol)
   Genes: ECE110019_RS07520

95. anteisopentadecanoyl-phosphatidylserine decarboxylase, EC 4.1.1.65
   H+ + Phosphatidylserine (12-methyl-tetradecanoyl, anteiso-C15) => CO2 + Phosphatidylethanolamine (12-methyl-tetradecanoyl, anteiso-C15)  (cytosol)
   Genes: ECE110019_RS05650

96. anteisoheptadecanoyl-glycerol-3-phosphate O-acyltransferase, EC 2.3.1.15
   fa12coa,Anteiso-C17:0 CoA Anteisoheptadecanoyl-CoA + Glycerol 3-phosphate => 1-anteisoheptadecanoyl-sn-glycerol 3-phosphate (14-methyl-hexadecanoyl, anteiso-C17) + CoA  (cytosol)
   Genes: (ECE110019_RS05030 or WP_001272796.1) or (unknown gene and ECE110019_RS02475)

97. anteisoheptadecanoyl-1-acylglycerol-3-phosphate O-acyltransferase, EC 2.3.1.51
   1-anteisoheptadecanoyl-sn-glycerol 3-phosphate (14-methyl-hexadecanoyl, anteiso-C17) + fa12coa,Anteiso-C17:0 CoA Anteisoheptadecanoyl-CoA => CoA + 1,2-dianteisoheptadecanoyl-sn-glycerol 3-phosphate (14-methyl-hexadecanoyl, anteiso-C17)  (cytosol)
   Genes: ECE110019_RS02680 or WP_000965712.1

98. anteisoheptadecanoyl-phosphatidate cytidylyltransferase, EC 2.7.7.41
   CTP + H+ + 1,2-dianteisoheptadecanoyl-sn-glycerol 3-phosphate (14-methyl-hexadecanoyl, anteiso-C17) => CDP-1,2-dianteisoheptadecanoylglycerol (14-methyl-hexadecanoyl, anteiso-C17) + Diphosphate  (cytosol)
   Genes: ECE110019_RS01250 or WP_000922446.1 or ECE110019_RS03570

99. anteisoheptadecanoyl-CDPdiacylglycerolsn-glycerol-3-phosphate 3-phosphatidyltransferase, EC 2.7.8.5
   CDP-1,2-dianteisoheptadecanoylglycerol (14-methyl-hexadecanoyl, anteiso-C17) + Glycerol 3-phosphate => CMP + H+ + Phosphatidylglycerophosphate (14-methyl-hexadecanoyl, anteiso-C17)  (cytosol)
   Genes: ECE110019_RS23145 or WP_001160177.1 or ECE110019_RS01255

100. anteisoheptadecanoyl-Phosphatidylglycerophosphate phosphohydrolase, EC 3.1.3.27
   H2O + Phosphatidylglycerophosphate (14-methyl-hexadecanoyl, anteiso-C17) => Phosphatidylglycerol (14-methyl-hexadecanoyl, anteiso-C17) + phosphate  (cytosol)
   Genes: (WP_000154044.1 or ECE110019_RS09155) or (ECE110019_RS16280 or WP_001256517.1)

Subsystem: Glycerophospholipid metabolism